A KEGG organism pathway
Organism: Chlamydia trachomatis D-LC (Prokaryotes > Bacteria > Chlamydiota > Chlamydia)
Genes are placed on KEGG's reference pathway by orthology. The organism may not use every step.

Reactions:
- L-Tyrosine => L-Tyrosyl-tRNA(Tyr). ATP + L-Tyrosine + tRNA(Tyr) <=> AMP + Diphosphate + L-Tyrosyl-tRNA(Tyr) (R02918, EC 6.1.1.1). Catalysed by tyrosyl-tRNA synthetase: tyrS (CTDLC_0062).
- L-Alanine => L-Alanyl-tRNA. ATP + L-Alanine + tRNA(Ala) <=> AMP + Diphosphate + L-Alanyl-tRNA (R03038, EC 6.1.1.7). Catalysed by alanyl-tRNA synthetase: alaS (CTDLC_0749).
- L-Arginine => L-Arginyl-tRNA(Arg). ATP + L-Arginine + tRNA(Arg) <=> AMP + Diphosphate + L-Arginyl-tRNA(Arg) (R03646, EC 6.1.1.19). Catalysed by arginyl-tRNA synthetase: argS (CTDLC_0454).
- L-Asparaginyl-tRNA(Asn) => L-Aspartyl-tRNA(Asn). L-Asparaginyl-tRNA(Asn) + L-Glutamate + Orthophosphate + ADP <=> L-Aspartyl-tRNA(Asn) + L-Glutamine + ATP + H2O (R04212, EC 6.3.5.6). Catalysed by aspartyl-tRNA(Asn)/glutamyl-tRNA(Gln) amidotransferase subunit A: gatA (CTDLC_0003); aspartyl-tRNA(Asn)/glutamyl-tRNA(Gln) amidotransferase subunit B: gatB (CTDLC_0004); aspartyl-tRNA(Asn)/glutamyl-tRNA(Gln) amidotransferase subunit C: gatC (CTDLC_0002).
- L-Cysteine => L-Cysteinyl-tRNA(Cys). ATP + L-Cysteine + tRNA(Cys) <=> AMP + Diphosphate + L-Cysteinyl-tRNA(Cys) (R03650, EC 6.1.1.16). Catalysed by cysteinyl-tRNA synthetase: cysS (CTDLC_0782).
- Glutaminyl-tRNA => L-Glutamyl-tRNA(Gln). Glutaminyl-tRNA + L-Glutamate + Orthophosphate + ADP <=> L-Glutamyl-tRNA(Gln) + L-Glutamine + ATP + H2O (R03905, EC 6.3.5.7). Catalysed by aspartyl-tRNA(Asn)/glutamyl-tRNA(Gln) amidotransferase subunit A: gatA; aspartyl-tRNA(Asn)/glutamyl-tRNA(Gln) amidotransferase subunit B: gatB; aspartyl-tRNA(Asn)/glutamyl-tRNA(Gln) amidotransferase subunit C: gatC.
- Glycine => Glycyl-tRNA(Gly). ATP + Glycine + tRNA(Gly) <=> AMP + Diphosphate + Glycyl-tRNA(Gly) (R03654, EC 6.1.1.14). Catalysed by glycyl-tRNA synthetase: glyQ (CTDLC_0796).
- L-Histidine => L-Histidyl-tRNA(His). ATP + L-Histidine + tRNA(His) <=> AMP + Diphosphate + L-Histidyl-tRNA(His) (R03655, EC 6.1.1.21). Catalysed by histidyl-tRNA synthetase: hisS (CTDLC_0543).
- L-Isoleucine => L-Isoleucyl-tRNA(Ile). ATP + L-Isoleucine + tRNA(Ile) <=> AMP + Diphosphate + L-Isoleucyl-tRNA(Ile) (R03656, EC 6.1.1.5). Catalysed by isoleucyl-tRNA synthetase: ileS (CTDLC_0019).
- L-Leucine => L-Leucyl-tRNA. ATP + L-Leucine + tRNA(Leu) <=> AMP + Diphosphate + L-Leucyl-tRNA (R03657, EC 6.1.1.4). Catalysed by leucyl-tRNA synthetase: leuS (CTDLC_0209).
- L-Lysine => L-Lysyl-tRNA. ATP + L-Lysine + tRNA(Lys) <=> AMP + Diphosphate + L-Lysyl-tRNA (R03658, EC 6.1.1.6). Catalysed by lysyl-tRNA synthetase, class II: lysS (CTDLC_0781).
- L-Methionine => L-Methionyl-tRNA. ATP + L-Methionine + tRNA(Met) <=> AMP + Diphosphate + L-Methionyl-tRNA (R03659, EC 6.1.1.10). Catalysed by methionyl-tRNA synthetase: metG (CTDLC_0032).
- L-Methionyl-tRNA + 10-Formyltetrahydrofolate <=> Tetrahydrofolate + N-Formylmethionyl-tRNA (R03940, EC 2.1.2.9). Catalysed by methionyl-tRNA formyltransferase: fmt (CTDLC_0530).
- L-Phenylalanine => L-Phenylalanyl-tRNA(Phe). ATP + L-Phenylalanine + tRNA(Phe) <=> AMP + Diphosphate + L-Phenylalanyl-tRNA(Phe) (R03660, EC 6.1.1.20). Catalysed by phenylalanyl-tRNA synthetase alpha chain: pheS (CTDLC_0836); phenylalanyl-tRNA synthetase beta chain: pheT (CTDLC_0475).
- L-Proline => L-Prolyl-tRNA(Pro). ATP + L-Proline + tRNA(Pro) <=> AMP + Diphosphate + L-Prolyl-tRNA(Pro) (R03661, EC 6.1.1.15). Catalysed by prolyl-tRNA synthetase: proS (CTDLC_0393).
- L-Serine => L-Seryl-tRNA(Ser). ATP + L-Serine + tRNA(Ser) <=> AMP + Diphosphate + L-Seryl-tRNA(Ser) (R03662, EC 6.1.1.11). Catalysed by seryl-tRNA synthetase: serS (CTDLC_0729).
- L-Threonine => L-Threonyl-tRNA(Thr). ATP + L-Threonine + tRNA(Thr) <=> AMP + Diphosphate + L-Threonyl-tRNA(Thr) (R03663, EC 6.1.1.3). Catalysed by threonyl-tRNA synthetase: thrS (CTDLC_0581).
- L-Tryptophan => L-Tryptophanyl-tRNA(Trp). ATP + L-Tryptophan + tRNA(Trp) <=> AMP + Diphosphate + L-Tryptophanyl-tRNA(Trp) (R03664, EC 6.1.1.2). Catalysed by tryptophanyl-tRNA synthetase: trpS (CTDLC_0585).
- L-Valine => L-Valyl-tRNA(Val). ATP + L-Valine + tRNA(Val) <=> AMP + Diphosphate + L-Valyl-tRNA(Val) (R03665, EC 6.1.1.9). Catalysed by valyl-tRNA synthetase: valS (CTDLC_0302).
- L-Aspartate => L-Aspartyl-tRNA(Asp). tRNA(Asp) + L-Aspartate + ATP <=> L-Aspartyl-tRNA(Asp) + Diphosphate + AMP (R05577, EC 6.1.1.12). Catalysed by aspartyl-tRNA synthetase: aspS (CTDLC_0542).
- L-Glutamate => L-Glutamyl-tRNA(Glu). tRNA(Glu) + L-Glutamate + ATP <=> L-Glutamyl-tRNA(Glu) + Diphosphate + AMP (R05578, EC 6.1.1.17). Catalysed by glutamyl-tRNA synthetase: gltX (CTDLC_0445).
- L-Serine => L-Seryl-tRNA(Sec). ATP + L-Serine + tRNA(Sec) <=> AMP + Diphosphate + L-Seryl-tRNA(Sec) (R08218, EC 6.1.1.11). Catalysed by seryl-tRNA synthetase: serS.

Other genes on the map:
- CTDLC_r021: tRNA-Ala [K14218]
- CTDLC_r034: tRNA-Ala [K14218]
- CTDLC_r009: tRNA-Arg [K14219]
- CTDLC_r006: tRNA-Arg [K14219]
- CTDLC_r022: tRNA-Arg [K14219]
- CTDLC_r037: tRNA-Asn [K14220]
- CTDLC_r031: tRNA-Asp [K14221]
- CTDLC_r015: tRNA-Cys [K14222]
- CTDLC_r011: tRNA-Gln [K14223]
- CTDLC_r019: tRNA-Glu [K14224]
- CTDLC_r018: tRNA-Gly [K14225]
- CTDLC_r017: tRNA-Gly [K14225]
- CTDLC_r016: tRNA-His [K14226]
- CTDLC_r035: tRNA-Ile [K14227]
- CTDLC_r013: tRNA-Leu [K14228]
- CTDLC_r005: tRNA-Leu [K14228]
- CTDLC_r023: tRNA-Leu [K14228]
- CTDLC_r007: tRNA-Leu [K14228]
- CTDLC_r025: tRNA-Leu [K14228]
- CTDLC_r020: tRNA-Lys [K14229]
- CTDLC_r033: tRNA-Met [K14230]
- CTDLC_r003: tRNA-Met [K14230]
- CTDLC_r032: tRNA-Met [K14230]
- CTDLC_r026: tRNA-Phe [K14231]
- CTDLC_r036: tRNA-Pro [K14232]
- CTDLC_r008: tRNA-Pro [K14232]
- CTDLC_r027: tRNA-Ser [K14233]
- CTDLC_r012: tRNA-Ser [K14233]
- CTDLC_r004: tRNA-Ser [K14233]
- CTDLC_r024: tRNA-Ser [K14233]
- CTDLC_r001: tRNA-Thr [K14234]
- CTDLC_r010: tRNA-Thr [K14234]
- CTDLC_r028: tRNA-Thr [K14234]
- CTDLC_r029: tRNA-Trp [K14235]
- CTDLC_r002: tRNA-Tyr [K14236]
- CTDLC_r030: tRNA-Val [K14237]
- CTDLC_r014: tRNA-Val [K14237]

This pathway is Aminoacyl-tRNA biosynthesis - Chlamydia trachomatis D-LC.
KEGG pathway ctf00970
Class: Genetic Information Processing > Translation
